One subsystem of AGORA 1.03 Curtobacterium flaccumfaciens UCD-AKU, a genome-scale metabolic model of Curtobacterium flaccumfaciens UCD-AKU: 4 reactions and 5 genes.

1. Adenine Phosphoribosyltransferase, EC 2.4.2.7, 2.4.2.8
   Adenine + 5-Phospho-alpha-D-ribose 1-diphosphate → AMP + Diphosphate  (cytosol)
   Genes: g.31863.CDS.576

2. Guanine Phosphoribosyltransferase, EC 2.4.2.22, 2.4.2.7, 2.4.2.8
   Guanine + 5-Phospho-alpha-D-ribose 1-diphosphate → GMP + Diphosphate  (cytosol)
   Genes: g.31863.CDS.687 or g.31863.CDS.1234

3. Hypoxanthine Phosphoribosyltransferase (Hypoxanthine), EC 2.4.2.8
   Hypoxanthine + 5-Phospho-alpha-D-ribose 1-diphosphate → IMP + Diphosphate  (cytosol)
   Genes: g.31863.CDS.687

4. uracil phosphoribosyltransferase, EC 2.4.2.9
   5-Phospho-alpha-D-ribose 1-diphosphate + uracil → Diphosphate + UMP  (cytosol)
   Genes: (g.31863.CDS.1879 or g.31863.CDS.148) and g.31863.CDS.148

Genes: g.31863.CDS.576, g.31863.CDS.687, g.31863.CDS.1234, g.31863.CDS.1879, g.31863.CDS.148

Subsystem: Nucleotide salvage pathway